Purine and Pyrimidine Biosynthesis in Mesoflavibacter zeaxanthinifaciens DSM 18436
Subsystem of EMBL GEMs Mesoflavibacter zeaxanthinifaciens DSM 18436, a genome-scale metabolic model of Mesoflavibacter zeaxanthinifaciens DSM 18436. It holds 24 reactions and 21 genes.
The model file names no subsystems; reactions are grouped by the subsystem or pathway that their identifiers have in BiGG, VMH, KEGG or MetaCyc, so a group may be only a fragment of its pathway.

- L-Aspartate + Carbamoyl phosphate => N-Carbamoyl-L-aspartate + H+ + Phosphate in the cytosol. Aspartate carbamoyltransferase (EC 2.1.3.2), encoded by WP_027879962.1.
- (S)-Dihydroorotate + H2O <=> N-Carbamoyl-L-aspartate + H+ in the cytosol. Dihydroorotase (EC 3.5.2.3), encoded by WP_027878928.1 or WP_027880881.1.
- ATP + L-Glutamine + H2O + UTP => ADP + CTP + L-Glutamate + 2 H+ + Phosphate in the cytosol. CTP synthase (glutamine) (EC 6.3.4.2), encoded by WP_027880081.1.
- (S)-Dihydroorotate + Ubiquinone-8 => Orotate + Ubiquinol-8 in the cytosol. Dihydoorotic acid dehydrogenase (quinone8), encoded by WP_027880011.1.
- Orotidine 5'-phosphate + Diphosphate <=> Orotate + 5-Phospho-alpha-D-ribose 1-diphosphate in the cytosol. Orotate phosphoribosyltransferase (EC 2.4.2.10), encoded by WP_027880364.1.
- L-Glutamine + H2O + 5-Phospho-alpha-D-ribose 1-diphosphate => L-Glutamate + Diphosphate + 5-Phospho-beta-D-ribosylamine in the cytosol. Glutamine phosphoribosyldiphosphate amidotransferase (EC 2.4.2.14), encoded by WP_027879410.1.
- ATP + Glycine + 5-Phospho-beta-D-ribosylamine <=> ADP + N1-(5-Phospho-D-ribosyl)glycinamide + H+ + Phosphate in the cytosol. Phosphoribosylglycinamide synthase (EC 6.3.4.13), encoded by WP_027879294.1.
- 10-Formyltetrahydrofolate + N1-(5-Phospho-D-ribosyl)glycinamide <=> N2-Formyl-N1-(5-phospho-D-ribosyl)glycinamide + H+ + 5,6,7,8-Tetrahydrofolate in the cytosol. Phosphoribosylglycinamide formyltransferase (EC 2.1.2.2), encoded by WP_027879413.1.
- ATP + N2-Formyl-N1-(5-phospho-D-ribosyl)glycinamide + L-Glutamine + H2O => ADP + 2-(Formamido)-N1-(5-phospho-D-ribosyl)acetamidine + L-Glutamate + H+ + Phosphate in the cytosol. Phosphoribosylformylglycinamidine synthase (EC 6.3.5.3), encoded by WP_027878622.1.
- ATP + 2-(Formamido)-N1-(5-phospho-D-ribosyl)acetamidine => ADP + 5-amino-1-(5-phospho-D-ribosyl)imidazole + 2 H+ + Phosphate in the cytosol. Phosphoribosylaminoimidazole synthase (EC 6.3.3.1), encoded by WP_027879294.1 or WP_027880734.1.
- 10-Formyltetrahydrofolate + 5-Amino-1-(5-Phospho-D-ribosyl)imidazole-4-carboxamide <=> 5-Formamido-1-(5-phospho-D-ribosyl)imidazole-4-carboxamide + 5,6,7,8-Tetrahydrofolate in the cytosol. Phosphoribosylaminoimidazolecarboxamide formyltransferase (EC 2.1.2.3), encoded by WP_027880523.1.
- H2O + IMP <=> 5-Formamido-1-(5-phospho-D-ribosyl)imidazole-4-carboxamide in the cytosol. IMP cyclohydrolase (EC 3.5.4.10), encoded by WP_027880523.1.
- (S)-Dihydroorotate + Menaquinone 8 => Menaquinol 8 + Orotate in the cytosol. Dihydroorotic acid (menaquinone-8), encoded by WP_027880011.1.
- (S)-Dihydroorotate + O2 => Hydrogen peroxide + Orotate in the cytosol. Dihydoorotic acid dehydrogenase  irreversible (EC 1.3.99.11), encoded by WP_027880011.1.
- H+ + Orotidine 5'-phosphate => CO2 + UMP in the cytosol. Orotidine-5'-phosphate decarboxylase (EC 4.1.1.23), encoded by WP_027880739.1.
- 5-amino-1-(5-phospho-D-ribosyl)imidazole-4-carboxylate + L-Aspartate + ATP => (S)-2-[5-Amino-1-(5-phospho-D-ribosyl)imidazole-4-carboxamido]succinate + ADP + H+ + Phosphate in the cytosol. Phosphoribosylaminoimidazolesuccinocarboxamide synthase (EC 6.3.2.6), encoded by WP_027879877.1.
- (S)-2-[5-Amino-1-(5-phospho-D-ribosyl)imidazole-4-carboxamido]succinate <=> 5-Amino-1-(5-Phospho-D-ribosyl)imidazole-4-carboxamide + Fumarate in the cytosol. Adenylosuccinate lyase (EC 4.3.2.2), encoded by WP_027878666.1.
- N6-(1,2-Dicarboxyethyl)-AMP <=> AMP + Fumarate in the cytosol. Adenylsuccinate lyase (EC 4.3.2.2), encoded by WP_027878666.1.
- L-Aspartate + GTP + IMP => N6-(1,2-Dicarboxyethyl)-AMP + GDP + 2 H+ + Phosphate in the cytosol. Adenylosuccinate synthase (EC 6.3.4.4), encoded by WP_027880119.1.
- DATP + GMP <=> DADP + GDP in the cytosol. Guanylate kinase  GMPdATP (EC 2.7.4.8), encoded by WP_027879646.1.
- GMP + 2 H+ + NADPH => IMP + NADP+ + Ammonium in the cytosol. GMP reductase (EC 1.7.1.7), encoded by WP_027879052.1.
- H2O + IMP + NAD+ => H+ + NADH + Xanthosine 5'-phosphate in the cytosol. IMP dehydrogenase (EC 1.1.1.205), encoded by WP_027880007.1 or WP_036227250.1.
- ATP + Ammonium + Xanthosine 5'-phosphate => AMP + GMP + 2 H+ + Diphosphate in the cytosol. GMP synthase (EC 6.3.5.2), encoded by WP_027880085.1.
- ATP + L-Glutamine + H2O + Xanthosine 5'-phosphate => AMP + L-Glutamate + GMP + 2 H+ + Diphosphate in the cytosol. GMP synthase (EC 6.3.5.2), encoded by WP_027880085.1.

Genes: WP_027878666.1, WP_027880119.1, WP_027880523.1, WP_027879962.1, WP_027880081.1, WP_027880011.1, WP_027878928.1, WP_027880881.1, WP_027879413.1, WP_027879646.1, WP_027879410.1, WP_027879052.1, WP_027880085.1, WP_027880007.1, WP_036227250.1, WP_027880739.1, WP_027880364.1, WP_027879294.1, WP_027880734.1, WP_027879877.1, WP_027878622.1